One subsystem of output_orthofinder_from_IAI1 (PaulineGHG/aucomana), a genome-scale metabolic model of an organism or community that the file does not name: 6 reactions and 5 genes.

- L-aspartate + dioxygen -> H+ + 2-iminosuccinate + hydrogen peroxide in the cytosol. quinolinate synthase, L-aspartate oxidase (B protein) subunit, encoded by c3098.
- 2-iminosuccinate + glycerone phosphate -> quinolinate + 2 H2O + phosphate in the cytosol. quinolinate synthase, subunit A, encoded by c0825.
- 5-phospho-α-D-ribose 1-diphosphate + quinolinate + 2 H+ -> CO2 + β-nicotinate D-ribonucleotide + diphosphate in the cytosol. quinolinate phosphoribosyltransferase, encoded by c0128.
- β-nicotinate D-ribonucleotide + ATP + H+ -> diphosphate + nicotinate adenine dinucleotide in the cytosol. nicotinic acid mononucleotide adenylyltransferase, NAD(P)-dependent, encoded by c0730.
- ATP + L-glutamine + nicotinate adenine dinucleotide + H2O -> H+ + L-glutamate + AMP + diphosphate + NAD+ in the cytosol. NAD synthetase, NH3/glutamine-dependent, encoded by c2139.
- nicotinate adenine dinucleotide + ammonium + ATP -> H+ + AMP + diphosphate + NAD+ in the cytosol. NAD synthetase, NH3/glutamine-dependent, encoded by c2139.

Subsystem: NAD de novo biosynthesis I (from aspartate)